AGORA2 Pseudomonas aeruginosa AH16: Inositol phosphate metabolism
Organism: Pseudomonas aeruginosa AH16
9 reactions and 14 genes.
Reactions are grouped by the subsystem they have in other AGORA2 strains.

reaction | equation | compartment | EC | gene rule | PMID
DKDID2: D-2,3-Dikety 4-deoxy-epi-inisitol dehydratase | D-2,3-Diketo 4-deoxy-epi-inositol + H2O -> 5-Deoxy glucuronic acid + H+ | cytoplasm | 3.7.1.22 | B223_RS0120710 | -
HMR_6549: 1-Phosphatidyl-1D-Myo-Inositol-3, 4-Bisphosphate 4-Phosphohydrolase | H2O + 1-phosphatidyl-1D-myo-inositol 3,4-bisphosphate(5-) -> 1-phosphatidyl-1D-myo-inositol 3-phosphate(3-) + phosphate | cytoplasm | 3.1.3.66 | B223_RS0101380 | -
MI145PK: Inositol-1, 4, 5-Trisphosphate 3-Kinase | ATP + 1D-myo-inositol 1,4,5-trisphosphate(6-) -> ADP + H+ + 1D-myo-inositol 1,3,4,5-tetrakisphosphate(8-) | cytoplasm | - | B223_RS0129780 or WP_003091159.1 | -
MI1PP: Myo-Inositol 1-Phosphatase | H2O + 1D-myo-inositol 1-phosphate(2-) -> myo-inositol + phosphate | cytoplasm | 3.1.3.25 | B223_RS0107035 | -
MI34PP: Inositol-3, 4-Bisphosphate 4-Phosphatase | H2O + 1D-myo-Inositol 3,4-bisphosphate -> 1D-myo-inositol 3-phosphate(2-) + phosphate | cytoplasm | 3.1.3.66 | B223_RS0101380 | -
MI3PP: Myo-Inositol 3-Phosphatase | H2O + 1D-myo-inositol 3-phosphate(2-) -> myo-inositol + phosphate | cytoplasm | 3.1.3.25 | B223_RS0107035 | -
MI4PP: Myo-Inositol 4-Phosphatase | H2O + 1D-myo-inositol 4-phosphate(2-) -> myo-inositol + phosphate | cytoplasm | 3.1.3.25 | B223_RS0107035 | -
MINOHPPH: myo-Inositol-hexakisphosphate 6-phosphohydrolase | H2O + myo-inositol hexakisphosphate(12-) <-> myo-inositol 1,3,4,5,6-pentakisphosphate(10-) + phosphate | cytoplasm | - | WP_003095681.1 or B223_RS0111950 or B223_RS0108520 or B223_RS0100225 or B223_RS0127110 or B223_RS0114210 or B223_RS0101980 or B223_RS0118545 | -
PMIPPT: ATP:1-phosphatidyl-1D-myo-inositol-4-phosphate 5-phosphotransferase | ATP + 1-phosphatidyl-1D-myo-inositol 4-phosphate(3-) <-> ADP + H+ + phosphatidylinositol 4,5-bisphosphate | cytoplasm | - | WP_003095833.1 | -